Pathway: Xylene degradation - Bacillus anthracis A0248
KEGG pathway bai00622
Organism: Bacillus anthracis A0248 (Prokaryotes > Bacteria > Bacilli > Bacillus)
The steps and any description are KEGG's general ones. This genome's genes are matched to them by orthology.
Class: Metabolism > Xenobiotics biodegradation and metabolism

Reactions:
- 4-Methylcatechol => 2-Hydroxy-5-methyl-cis,cis-muconic semialdehyde. 4-Methylcatechol + Oxygen <=> 2-Hydroxy-5-methyl-cis,cis-muconic semialdehyde (R05295, EC 1.13.11.2). Catalysed by catechol 2,3-dioxygenase: BAA_3616.
- 2-Hydroxy-5-methyl-cis,cis-muconate <=> 2-Oxo-5-methyl-cis-muconate (R05389, EC 5.3.2.6). Catalysed by 4-oxalocrotonate tautomerase: BAA_5652.
- 2,3-Dihydroxytoluene => 2-Hydroxy-6-keto-2,4-heptadienoate. 2,3-Dihydroxytoluene + Oxygen <=> 2-Hydroxy-6-keto-2,4-heptadienoate (R04089, EC 1.13.11.2). Catalysed by catechol 2,3-dioxygenase: BAA_3616.
